# Fatty acid biosynthesis - Burkholderia pseudomallei 668
KEGG pathway bpd00061
Organism: Burkholderia pseudomallei 668 (Prokaryotes > Bacteria > Betaproteobacteria > Burkholderia)
The steps and any description are KEGG's general ones. This genome's genes are matched to them by orthology.
Class: Metabolism > Lipid metabolism

Fatty acid biosynthesis, elongation (module M00083, complete in this genome):
(1) Acetyl-[acyl-carrier protein] + Malonyl-[acyl-carrier protein] => Acetoacetyl-[acp]. Acetyl-[acyl-carrier protein] + Malonyl-[acyl-carrier protein] <=> Acetoacetyl-[acp] + CO2 + Acyl-carrier protein (R04355, EC 2.3.1.179). Catalysed by 3-oxoacyl-[acyl-carrier-protein] synthase II: fabF (BURPS668_2788).
(2) Acetoacetyl-[acp] <=> (3R)-3-Hydroxybutanoyl-[acyl-carrier protein]. (3R)-3-Hydroxybutanoyl-[acyl-carrier protein] + NADP+ <=> Acetoacetyl-[acp] + NADPH + H+ (R04533, EC 1.1.1.100). Catalysed by 3-oxoacyl-[acyl-carrier protein] reductase: BURPS668_1234, fabG (BURPS668_2790), BURPS668_A1775, BURPS668_1076, BURPS668_A1271.
(3) (3R)-3-Hydroxybutanoyl-[acyl-carrier protein] <=> But-2-enoyl-[acyl-carrier protein]. (3R)-3-Hydroxybutanoyl-[acyl-carrier protein] <=> But-2-enoyl-[acyl-carrier protein] + H2O (R04428, EC 4.2.1.59). Catalysed by 3-hydroxyacyl-[acyl-carrier-protein] dehydratase: fabZ (BURPS668_2425).
(4) But-2-enoyl-[acyl-carrier protein] <=> Butyryl-[acp]. Butyryl-[acp] + NAD+ <=> But-2-enoyl-[acyl-carrier protein] + NADH + H+ (R04429, EC 1.3.1.9). Catalysed by enoyl-[acyl-carrier protein] reductase I: fabI (BURPS668_2494), BURPS668_A1065; enoyl-[acyl-carrier protein] reductase / trans-2-enoyl-CoA reductase (NAD+): BURPS668_1626. Alternatively: Butyryl-[acp] + NADP+ <=> But-2-enoyl-[acyl-carrier protein] + NADPH + H+ (R04430, EC 1.3.1.10). Catalysed by enoyl-[acyl-carrier protein] reductase I: fabI, BURPS668_A1065.
(5) Butyryl-[acp] + Malonyl-[acyl-carrier protein] => 3-Oxohexanoyl-[acp]. Butyryl-[acp] + Malonyl-[acyl-carrier protein] <=> 3-Oxohexanoyl-[acp] + CO2 + Acyl-carrier protein (R04952, EC 2.3.1.179). Catalysed by 3-oxoacyl-[acyl-carrier-protein] synthase II: fabF.
(6) 3-Oxohexanoyl-[acp] <=> (3R)-3-Hydroxyhexanoyl-[acyl-carrier protein]. (3R)-3-Hydroxyhexanoyl-[acyl-carrier protein] + NADP+ <=> 3-Oxohexanoyl-[acp] + NADPH + H+ (R04953, EC 1.1.1.100). Catalysed by 3-oxoacyl-[acyl-carrier protein] reductase: BURPS668_1234, fabG, BURPS668_A1775, BURPS668_1076, BURPS668_A1271.
(7) (3R)-3-Hydroxyhexanoyl-[acyl-carrier protein] <=> trans-Hex-2-enoyl-[acp]. (3R)-3-Hydroxyhexanoyl-[acyl-carrier protein] <=> trans-Hex-2-enoyl-[acp] + H2O (R04954, EC 4.2.1.59). Catalysed by 3-hydroxyacyl-[acyl-carrier-protein] dehydratase: fabZ.
(8) trans-Hex-2-enoyl-[acp] <=> Hexanoyl-[acp]. Hexanoyl-[acp] + NAD+ <=> trans-Hex-2-enoyl-[acp] + NADH + H+ (R04955, EC 1.3.1.9). Catalysed by enoyl-[acyl-carrier protein] reductase I: fabI, BURPS668_A1065; enoyl-[acyl-carrier protein] reductase / trans-2-enoyl-CoA reductase (NAD+): BURPS668_1626. Alternatively: Hexanoyl-[acp] + NADP+ <=> trans-Hex-2-enoyl-[acp] + NADPH + H+ (R04956, EC 1.3.1.10). Catalysed by enoyl-[acyl-carrier protein] reductase I: fabI, BURPS668_A1065.
(9) Hexanoyl-[acp] + Malonyl-[acyl-carrier protein] => 3-Oxooctanoyl-[acp]. Hexanoyl-[acp] + Malonyl-[acyl-carrier protein] <=> 3-Oxooctanoyl-[acp] + CO2 + Acyl-carrier protein (R04957, EC 2.3.1.179). Catalysed by 3-oxoacyl-[acyl-carrier-protein] synthase II: fabF.
(10) 3-Oxooctanoyl-[acp] <=> (3R)-3-Hydroxyoctanoyl-[acyl-carrier protein]. (3R)-3-Hydroxyoctanoyl-[acyl-carrier protein] + NADP+ <=> 3-Oxooctanoyl-[acp] + NADPH + H+ (R04536, EC 1.1.1.100). Catalysed by 3-oxoacyl-[acyl-carrier protein] reductase: BURPS668_1234, fabG, BURPS668_A1775, BURPS668_1076, BURPS668_A1271.
(11) (3R)-3-Hydroxyoctanoyl-[acyl-carrier protein] <=> trans-Oct-2-enoyl-[acp]. (3R)-3-Hydroxyoctanoyl-[acyl-carrier protein] <=> trans-Oct-2-enoyl-[acp] + H2O (R04537, EC 4.2.1.59). Catalysed by 3-hydroxyacyl-[acyl-carrier-protein] dehydratase: fabZ.
(12) trans-Oct-2-enoyl-[acp] <=> Octanoyl-[acp]. Octanoyl-[acp] + NAD+ <=> trans-Oct-2-enoyl-[acp] + NADH + H+ (R04958, EC 1.3.1.9). Catalysed by enoyl-[acyl-carrier protein] reductase I: fabI, BURPS668_A1065; enoyl-[acyl-carrier protein] reductase / trans-2-enoyl-CoA reductase (NAD+): BURPS668_1626. Alternatively: Octanoyl-[acp] + NADP+ <=> trans-Oct-2-enoyl-[acp] + NADPH + H+ (R04959, EC 1.3.1.10). Catalysed by enoyl-[acyl-carrier protein] reductase I: fabI, BURPS668_A1065.
(13) Octanoyl-[acp] + Malonyl-[acyl-carrier protein] => 3-Oxodecanoyl-[acp]. Octanoyl-[acp] + Malonyl-[acyl-carrier protein] <=> 3-Oxodecanoyl-[acp] + CO2 + Acyl-carrier protein (R04960, EC 2.3.1.179). Catalysed by 3-oxoacyl-[acyl-carrier-protein] synthase II: fabF.
(14) 3-Oxodecanoyl-[acp] <=> (3R)-3-Hydroxydecanoyl-[acyl-carrier protein]. (3R)-3-Hydroxydecanoyl-[acyl-carrier protein] + NADP+ <=> 3-Oxodecanoyl-[acp] + NADPH (R04534, EC 1.1.1.100). Catalysed by 3-oxoacyl-[acyl-carrier protein] reductase: BURPS668_1234, fabG, BURPS668_A1775, BURPS668_1076, BURPS668_A1271.
(15) (3R)-3-Hydroxydecanoyl-[acyl-carrier protein] <=> trans-Dec-2-enoyl-[acp]. (3R)-3-Hydroxydecanoyl-[acyl-carrier protein] <=> trans-Dec-2-enoyl-[acp] + H2O (R04535, EC 4.2.1.59). Catalysed by 3-hydroxyacyl-[acyl-carrier-protein] dehydratase: fabZ.
(16) trans-Dec-2-enoyl-[acp] <=> Decanoyl-[acp]. Decanoyl-[acp] + NAD+ <=> trans-Dec-2-enoyl-[acp] + NADH + H+ (R04961, EC 1.3.1.9). Catalysed by enoyl-[acyl-carrier protein] reductase I: fabI, BURPS668_A1065; enoyl-[acyl-carrier protein] reductase / trans-2-enoyl-CoA reductase (NAD+): BURPS668_1626. Alternatively: Decanoyl-[acp] + NADP+ <=> trans-Dec-2-enoyl-[acp] + NADPH + H+ (R04962, EC 1.3.1.10). Catalysed by enoyl-[acyl-carrier protein] reductase I: fabI, BURPS668_A1065.
(17) Decanoyl-[acp] + Malonyl-[acyl-carrier protein] => 3-Oxododecanoyl-[acp]. Decanoyl-[acp] + Malonyl-[acyl-carrier protein] <=> 3-Oxododecanoyl-[acp] + CO2 + Acyl-carrier protein (R04963, EC 2.3.1.179). Catalysed by 3-oxoacyl-[acyl-carrier-protein] synthase II: fabF.
(18) 3-Oxododecanoyl-[acp] <=> (3R)-3-Hydroxydodecanoyl-[acyl-carrier protein]. (3R)-3-Hydroxydodecanoyl-[acyl-carrier protein] + NADP+ <=> 3-Oxododecanoyl-[acp] + NADPH + H+ (R04964, EC 1.1.1.100). Catalysed by 3-oxoacyl-[acyl-carrier protein] reductase: BURPS668_1234, fabG, BURPS668_A1775, BURPS668_1076, BURPS668_A1271.
(19) (3R)-3-Hydroxydodecanoyl-[acyl-carrier protein] <=> trans-Dodec-2-enoyl-[acp]. (3R)-3-Hydroxydodecanoyl-[acyl-carrier protein] <=> trans-Dodec-2-enoyl-[acp] + H2O (R04965, EC 4.2.1.59). Catalysed by 3-hydroxyacyl-[acyl-carrier-protein] dehydratase: fabZ.
(20) trans-Dodec-2-enoyl-[acp] <=> Dodecanoyl-[acyl-carrier protein]. Dodecanoyl-[acyl-carrier protein] + NAD+ <=> trans-Dodec-2-enoyl-[acp] + NADH + H+ (R04724, EC 1.3.1.9). Catalysed by enoyl-[acyl-carrier protein] reductase I: fabI, BURPS668_A1065; enoyl-[acyl-carrier protein] reductase / trans-2-enoyl-CoA reductase (NAD+): BURPS668_1626. Alternatively: Dodecanoyl-[acyl-carrier protein] + NADP+ <=> trans-Dodec-2-enoyl-[acp] + NADPH + H+ (R04725, EC 1.3.1.10). Catalysed by enoyl-[acyl-carrier protein] reductase I: fabI, BURPS668_A1065.
(21) Dodecanoyl-[acyl-carrier protein] + Malonyl-[acyl-carrier protein] => 3-Oxotetradecanoyl-[acp]. Dodecanoyl-[acyl-carrier protein] + Malonyl-[acyl-carrier protein] <=> 3-Oxotetradecanoyl-[acp] + CO2 + Acyl-carrier protein (R04726, EC 2.3.1.179). Catalysed by 3-oxoacyl-[acyl-carrier-protein] synthase II: fabF.
(22) 3-Oxotetradecanoyl-[acp] <=> (3R)-3-Hydroxytetradecanoyl-[acyl-carrier protein]. (3R)-3-Hydroxytetradecanoyl-[acyl-carrier protein] + NADP+ <=> 3-Oxotetradecanoyl-[acp] + NADPH + H+ (R04566, EC 1.1.1.100). Catalysed by 3-oxoacyl-[acyl-carrier protein] reductase: BURPS668_1234, fabG, BURPS668_A1775, BURPS668_1076, BURPS668_A1271.
(23) (3R)-3-Hydroxytetradecanoyl-[acyl-carrier protein] <=> trans-Tetradec-2-enoyl-[acp]. (3R)-3-Hydroxytetradecanoyl-[acyl-carrier protein] <=> trans-Tetradec-2-enoyl-[acp] + H2O (R04568, EC 4.2.1.59). Catalysed by 3-hydroxyacyl-[acyl-carrier-protein] dehydratase: fabZ.
(24) trans-Tetradec-2-enoyl-[acp] <=> Tetradecanoyl-[acp]. Tetradecanoyl-[acp] + NAD+ <=> trans-Tetradec-2-enoyl-[acp] + NADH + H+ (R04966, EC 1.3.1.9). Catalysed by enoyl-[acyl-carrier protein] reductase I: fabI, BURPS668_A1065; enoyl-[acyl-carrier protein] reductase / trans-2-enoyl-CoA reductase (NAD+): BURPS668_1626. Alternatively: Tetradecanoyl-[acp] + NADP+ <=> trans-Tetradec-2-enoyl-[acp] + NADPH + H+ (R04967, EC 1.3.1.10). Catalysed by enoyl-[acyl-carrier protein] reductase I: fabI, BURPS668_A1065.
(25) Tetradecanoyl-[acp] + Malonyl-[acyl-carrier protein] => 3-Oxohexadecanoyl-[acp]. Tetradecanoyl-[acp] + Malonyl-[acyl-carrier protein] <=> 3-Oxohexadecanoyl-[acp] + CO2 + Acyl-carrier protein (R04968, EC 2.3.1.179). Catalysed by 3-oxoacyl-[acyl-carrier-protein] synthase II: fabF.
(26) 3-Oxohexadecanoyl-[acp] <=> (3R)-3-Hydroxypalmitoyl-[acyl-carrier protein]. (3R)-3-Hydroxypalmitoyl-[acyl-carrier protein] + NADP+ <=> 3-Oxohexadecanoyl-[acp] + NADPH + H+ (R04543, EC 1.1.1.100). Catalysed by 3-oxoacyl-[acyl-carrier protein] reductase: BURPS668_1234, fabG, BURPS668_A1775, BURPS668_1076, BURPS668_A1271.
(27) (3R)-3-Hydroxypalmitoyl-[acyl-carrier protein] <=> trans-Hexadec-2-enoyl-[acp]. (3R)-3-Hydroxypalmitoyl-[acyl-carrier protein] <=> trans-Hexadec-2-enoyl-[acp] + H2O (R04544, EC 4.2.1.59). Catalysed by 3-hydroxyacyl-[acyl-carrier-protein] dehydratase: fabZ.
(28) trans-Hexadec-2-enoyl-[acp] <=> Hexadecanoyl-[acp]. Hexadecanoyl-[acp] + NAD+ <=> trans-Hexadec-2-enoyl-[acp] + NADH + H+ (R04969, EC 1.3.1.9). Catalysed by enoyl-[acyl-carrier protein] reductase I: fabI, BURPS668_A1065; enoyl-[acyl-carrier protein] reductase / trans-2-enoyl-CoA reductase (NAD+): BURPS668_1626. Alternatively: Hexadecanoyl-[acp] + NADP+ <=> trans-Hexadec-2-enoyl-[acp] + NADPH + H+ (R04970, EC 1.3.1.10). Catalysed by enoyl-[acyl-carrier protein] reductase I: fabI, BURPS668_A1065.

Fatty acid biosynthesis, initiation (module M00082, complete in this genome):
(1) Acetyl-CoA <=> Malonyl-CoA. ATP + Acetyl-CoA + HCO3- <=> ADP + Orthophosphate + Malonyl-CoA (R00742, EC 6.4.1.2). Catalysed by acetyl-CoA carboxylase, biotin carboxylase subunit: accC_1 (BURPS668_3466), accC_2 (BURPS668_A0364); acetyl-CoA carboxylase carboxyl transferase subunit alpha: accA (BURPS668_2543); acetyl-CoA carboxylase carboxyl transferase subunit beta: accD (BURPS668_A2442); acetyl-CoA carboxylase biotin carboxyl carrier protein: accB (BURPS668_3465), BURPS668_A0365.
(2) Malonyl-CoA => Malonyl-[acyl-carrier protein]. Malonyl-CoA + Acyl-carrier protein <=> CoA + Malonyl-[acyl-carrier protein] (R01626, EC 2.3.1.39). Catalysed by [acyl-carrier-protein] S-malonyltransferase: fabD (BURPS668_2791), mdcH (BURPS668_1458).
(3) From the substrate of step 1: Acetyl-CoA => Acetyl-[acyl-carrier protein]. Reaction R01624. No gene is listed for this step.
(4) Acetyl-[acyl-carrier protein] + Malonyl-[acyl-carrier protein] => Acetoacetyl-[acp]. Reaction R04355 (fabF), as in step 1 of module M00083.
  Alternative to steps 3-4: Acetyl-CoA + Malonyl-[acyl-carrier protein] => Acetoacetyl-[acp]. Acetyl-CoA + Malonyl-[acyl-carrier protein] <=> Acetoacetyl-[acp] + CoA + CO2 (R10707, EC 2.3.1.180). Catalysed by 3-oxoacyl-[acyl-carrier-protein] synthase III: fabH (BURPS668_2792), fabH (BURPS668_3877), BURPS668_3875, BURPS668_A0748.

Further reactions:
  Hexadecanoic acid => Palmitoyl-CoA. ATP + Hexadecanoic acid + CoA <=> AMP + Palmitoyl-CoA + Diphosphate (R01280, EC 6.2.1.3). Catalysed by long-chain-fatty-acid---CoA ligase: fadD (BURPS668_1782), BURPS668_A2935, fadD (BURPS668_3537), BURPS668_0912.
  Acyl-[acyl-carrier protein] + Malonyl-[acyl-carrier protein] => 3-Oxoacyl-[acyl-carrier protein]. Acyl-[acyl-carrier protein] + Malonyl-[acyl-carrier protein] <=> 3-Oxoacyl-[acyl-carrier protein] + CO2 + Acyl-carrier protein (R02768, EC 2.3.1.179). Catalysed by 3-oxoacyl-[acyl-carrier-protein] synthase II: fabF.
  3-Oxoacyl-[acyl-carrier protein] <=> (3R)-3-Hydroxyacyl-[acyl-carrier protein]. (3R)-3-Hydroxyacyl-[acyl-carrier protein] + NADP+ <=> 3-Oxoacyl-[acyl-carrier protein] + NADPH + H+ (R02767, EC 1.1.1.100). Catalysed by 3-oxoacyl-[acyl-carrier protein] reductase: BURPS668_1234, fabG, BURPS668_A1775, BURPS668_1076, BURPS668_A1271.
  (3R)-3-Hydroxyacyl-[acyl-carrier protein] <=> trans-2,3-Dehydroacyl-[acyl-carrier protein]. (3R)-3-Hydroxyacyl-[acyl-carrier protein] <=> trans-2,3-Dehydroacyl-[acyl-carrier protein] + H2O (R10208, EC 4.2.1.59). Catalysed by 3-hydroxyacyl-[acyl-carrier-protein] dehydratase: fabZ.
  trans-2,3-Dehydroacyl-[acyl-carrier protein] <=> Acyl-[acyl-carrier protein]. Acyl-[acyl-carrier protein] + NAD+ <=> trans-2,3-Dehydroacyl-[acyl-carrier protein] + NADH + H+ (R01403, EC 1.3.1.9). Catalysed by enoyl-[acyl-carrier protein] reductase I: fabI, BURPS668_A1065; enoyl-[acyl-carrier protein] reductase / trans-2-enoyl-CoA reductase (NAD+): BURPS668_1626.
  trans-2,3-Dehydroacyl-[acyl-carrier protein] <=> Acyl-[acyl-carrier protein]. Acyl-[acyl-carrier protein] + NADP+ <=> trans-2,3-Dehydroacyl-[acyl-carrier protein] + NADPH + H+ (R01404, EC 1.3.1.10). Catalysed by enoyl-[acyl-carrier protein] reductase I: fabI, BURPS668_A1065.
  Hexadecanoyl-[acp] + Malonyl-[acyl-carrier protein] => 3-Oxostearoyl-[acp]. Hexadecanoyl-[acp] + Malonyl-[acyl-carrier protein] <=> 3-Oxostearoyl-[acp] + Acyl-carrier protein + CO2 (R07762, EC 2.3.1.179). Catalysed by 3-oxoacyl-[acyl-carrier-protein] synthase II: fabF.
  3-Oxostearoyl-[acp] <=> (3R)-3-Hydroxyoctadecanoyl-[acyl-carrier protein]. 3-Oxostearoyl-[acp] + NADPH + H+ <=> (3R)-3-Hydroxyoctadecanoyl-[acyl-carrier protein] + NADP+ (R07763, EC 1.1.1.100). Catalysed by 3-oxoacyl-[acyl-carrier protein] reductase: BURPS668_1234, fabG, BURPS668_A1775, BURPS668_1076, BURPS668_A1271.
  (3R)-3-Hydroxyoctadecanoyl-[acyl-carrier protein] <=> (2E)-Octadecenoyl-[acp]. (3R)-3-Hydroxyoctadecanoyl-[acyl-carrier protein] <=> (2E)-Octadecenoyl-[acp] + H2O (R07764, EC 2.3.1.-, 4.2.1.-). Catalysed by 3-hydroxyacyl-[acyl-carrier-protein] dehydratase: fabZ.
  (2E)-Octadecenoyl-[acp] <=> Octadecanoyl-[acyl-carrier protein]. (2E)-Octadecenoyl-[acp] + NADH + H+ <=> Octadecanoyl-[acyl-carrier protein] + NAD+ (R07765, EC 1.3.1.9). Catalysed by enoyl-[acyl-carrier protein] reductase I: fabI, BURPS668_A1065.
  Long-chain fatty acid => Long-chain acyl-CoA. ATP + Long-chain fatty acid + CoA <=> AMP + Diphosphate + Long-chain acyl-CoA (R00390, EC 6.2.1.3). Catalysed by long-chain-fatty-acid---CoA ligase: fadD, BURPS668_A2935, BURPS668_0912.

Other genes on the map:
  acpP (BURPS668_2789): acyl carrier protein [K02078]
  BURPS668_3876: putative acyl carrier protein [K02078]

Modules complete in this genome:
  beta-Oxidation, acyl-CoA synthesis (M00086)
  Fatty acid biosynthesis, initiation (M00082)
  Fatty acid biosynthesis, elongation (M00083)
